Cardiolipin Biosynthesis CL(14:0/18:1(9Z)/20:4(5Z,8Z,11Z,14Z)/20:4(8Z,11Z,14Z,17Z)) (SMP0096804, PW097827)

Organism: Drosophila melanogaster
Category: Metabolite Pathway / Metabolic

Reactions and transport
1. NADH + Dihydroxyacetone phosphate + Hydrogen Ion => NAD + Glycerol 3-phosphate; catalysed by Glycerol-3-phosphate dehydrogenase [NAD(+)], cytoplasmic (Gpdh)
2. Tetradecanoyl-CoA + Glycerol 3-phosphate => Coenzyme A + LPA(14:0/0:0); catalysed by BcDNA.GH07066 (mino)
3. Oleoyl-CoA + LPA(14:0/0:0) => Coenzyme A + PA(14:0/18:1(9Z)); catalysed by 1-acyl-sn-glycerol-3-phosphate acyltransferase (Agpat1)
4. Transport: PA(14:0/18:1(9Z)) [Mitochondrial Outer Membrane] => PA(14:0/18:1(9Z)) [Mitochondrial Inner Membrane]
5. Cytidine triphosphate + PA(14:0/18:1(9Z)) => CDP-DG(14:0/18:1(9Z)) + Pyrophosphate; catalysed by Phosphatidate cytidylyltransferase (CdsA-RA); EC 2.7.7.41
6. CDP-DG(14:0/18:1(9Z)) + Glycerol 3-phosphate => Cytidine monophosphate + PGP(14:0/18:1(9Z)); catalysed by CDP-diacylglycerol--glycerol-3-phosphate 3-phosphatidyltransferase (PL D); EC 2.7.8.5
7. Water + PGP(14:0/18:1(9Z)) => PG(14:0/18:1(9Z)) + Phosphate; catalysed by Phosphatidylglycerophosphatase and protein-tyrosine phosphatase 1 (PTPMT1)
8. PG(14:0/18:1(9Z)) + CDP-DG(20:4(5Z,8Z,11Z,14Z)/20:4(8Z,11Z,14Z,17Z)) => Cytidine monophosphate + CL(14:0/18:1(9Z)/20:4(5Z,8Z,11Z,14Z)/20:4(8Z,11Z,14Z,17Z)); catalysed by Probable cardiolipin synthase (CMP-forming) (CLS)

Linked pathways
Glycolysis via Dihydroxyacetone phosphate

Proteins
Phosphatidate cytidylyltransferase (CdsA-RA, B6IDT4); BcDNA.GH07066 (mino, Q9Y137); 1-acyl-sn-glycerol-3-phosphate acyltransferase (Agpat1, Q9VYJ4); Glycerol-3-phosphate dehydrogenase [NAD(+)], cytoplasmic (Gpdh, Q9VML0); CDP-diacylglycerol--glycerol-3-phosphate 3-phosphatidyltransferase (PL D, Q9VE36); Phosphatidylglycerophosphatase and protein-tyrosine phosphatase 1 (PTPMT1, Q9VCI6); Probable cardiolipin synthase (CMP-forming) (CLS, Q9VBN4)

Metabolites
CDP-DG(14:0/18:1(9Z)); CDP-DG(20:4(5Z,8Z,11Z,14Z)/20:4(8Z,11Z,14Z,17Z)); CL(14:0/18:1(9Z)/20:4(5Z,8Z,11Z,14Z)/20:4(8Z,11Z,14Z,17Z)); Coenzyme A; Cytidine monophosphate; Cytidine triphosphate; Dihydroxyacetone phosphate; Glycerol 3-phosphate; Hydrogen Ion; LPA(14:0/0:0); NAD; NADH; Oleoyl-CoA; PA(14:0/18:1(9Z)); PG(14:0/18:1(9Z)); PGP(14:0/18:1(9Z)); Phosphate; Pyrophosphate; Tetradecanoyl-CoA; Water

Description
Cardiolipin (CL) is an important component of the inner mitochondrial membrane where it constitutes about 20% of the total lipid composition. It is essential for the optimal function of numerous enzymes that are involved in mitochondrial energy metabolism (Wikipedia). Cardiolipin biosynthesis occurs mainly in the mitochondria, but there also exists an alternative synthesis route for CDP-diacylglycerol that takes place in the endoplasmic reticulum. This second route may supplement this pathway. All membrane-localized enzymes are coloured dark green in the image. First, dihydroxyacetone phosphate (or glycerone phosphate) from glycolysis is used by the cytosolic enzyme glycerol-3-phosphate dehydrogenase [NAD(+)] to synthesize sn-glycerol 3-phosphate. Second, the mitochondrial outer membrane enzyme glycerol-3-phosphate acyltransferase esterifies an acyl-group to the sn-1 position of sn-glycerol 3-phosphate to form 1-acyl-sn-glycerol 3-phosphate (lysophosphatidic acid or LPA). Third, the enzyme 1-acyl-sn-glycerol-3-phosphate acyltransferase converts LPA into phosphatidic acid (PA or 1,2-diacyl-sn-glycerol 3-phosphate) by esterifying an acyl-group to the sn-2 position of the glycerol backbone. PA is then transferred to the inner mitochondrial membrane to continue cardiolipin synthesis. Fourth, magnesium-dependent phosphatidate cytidylyltransferase catalyzes the conversion of PA into CDP-diacylglycerol. Fifth, CDP-diacylglycerol--glycerol-3-phosphate 3-phosphatidyltransferase synthesizes phosphatidylglycerophosphate (PGP). Sixth, phosphatidylglycerophosphatase and protein-tyrosine phosphatase dephosphorylates PGP to form phosphatidylglycerol (PG). Last, cardiolipin synthase catalyzes the synthesis of cardiolipin by transferring a phosphatidyl group from a second CDP-diacylglycerol to PG. It requires a divalent metal cation cofactor.

References
PMID 21676256, PMID 22409430, PMID 21985965, PMID 10731132, PMID 12537568, PMID 12537572